One subsystem of Model Exported from COBRA Toolbox (emilpaulitz/PCM), a genome-scale metabolic model of Arabidopsis thaliana: 10 reactions and 34 genes.

1. 2,5-dioxopentanoate:NADP+ 5-oxidoreductase, EC 1.2.1.26, 1.2.1.3
   H2O, water + NADP+ + 2,5-Dioxopentanoate → NADPH + alpha-Ketoglutarate, 2-Oxoglutarate + 3 H+, proton  (chloroplast)
   Genes: lcl_NC_003075.7_prot_NP_001329319.1_6329 or lcl_NC_003075.7_prot_NP_001329320.1_6328 or lcl_NC_003075.7_prot_NP_567962.1_6326 or lcl_NC_003075.7_prot_NP_974679.1_6327
   Note: Imported from aragem model, gpr from Uniprot

2. UTP:1-phospho-alpha-D-galacturonate uridylyltransferase;, EC 2.7.7.-
   Diphosphate, Pyrophosphate + UDP-D-galacturonate ⇌ Uridine triphosphate + H+, proton + 1-Phospho-alpha-D-galacturonate  (chloroplast)
   Genes: lcl_NC_003070.9_prot_NP_174089.1_5043 or lcl_NC_003074.8_prot_NP_001189942.1_3869 or lcl_NC_003074.8_prot_NP_188690.3_3870 or lcl_NC_003074.8_prot_NP_567031.1_8045
   Note: Imported from aragem model, gpr from Uniprot

3. ATP:D-glucuronate 1-phosphotransferase, EC 2.7.1.43
   Adenosine 5-triphosphate + H+, proton + D-Glucuronate → Adenosine 5-diphosphate + D-Glucuronate 1-phosphate  (chloroplast)
   Genes: Potri.001G343400
   Note: Evidence and GPR from Uniprot or BRENDA

4. D-glucuronolactone:NAD+ oxidoreductase, EC 1.2.1.3
   2 H2O, water + NAD+ + D-Glucuronolactone → NADH + H+, proton + D-Glucarate  (chloroplast)
   Genes: lcl_NC_003075.7_prot_NP_001329319.1_6329 or lcl_NC_003075.7_prot_NP_001329320.1_6328 or lcl_NC_003075.7_prot_NP_567962.1_6326 or lcl_NC_003075.7_prot_NP_974679.1_6327
   Note: Imported from aragem model, gpr from Uniprot

5. glutathione:dehydroascorbate oxidoreductase, EC 1.8.5.1
   2 Glutathione + Dehydroascorbate → Ascorbate + Glutathione disulfide  (chloroplast)
   Genes: lcl_NC_003076.8_prot_NP_568336.1_2843
   Note: Imported from aragem model, gpr from Uniprot

6. ascorbate:acceptor oxidoreductase, EC 1.14.-.-
   2 Ascorbate + Acceptor → 2 Monodehydroascorbate + Reduced acceptor  (chloroplast)
   Genes: lcl_NC_003074.8_prot_NP_566852.1_5591 or lcl_NC_003076.8_prot_NP_001332353.1_5602 or lcl_NC_003076.8_prot_NP_198713.3_5603 or lcl_NC_003076.8_prot_NP_851105.1_5601 or lcl_NC_003076.8_prot_NP_974862.1_5604
   Note: Imported from aragem model, gpr from Uniprot

7. GDP-beta-L-galactose:hexose 1-phosphate guanylyltransferase, EC 2.7.7.69
   D-Mannose 1-phosphate + GDP-L-galactose → beta-L-Galactose 1-phosphate + GDP-mannose  (chloroplast)
   Genes: Potri.001G355600 or Potri.011G087200 or Potri.017G126100
   Note: Evidence and GPR from Uniprot or BRENDA

8. beta-L-galactose-1-phosphate phosphohydrolase, EC 3.1.3.93
   H2O, water + beta-L-Galactose 1-phosphate → Orthophosphate + 2 H+, proton + L-Galactose  (chloroplast)
   Genes: IMPL2 or lcl_NC_003075.7_prot_NP_001320164.1_7238 or lcl_NC_003075.7_prot_NP_195623.3_7237
   Note: Imported from aragem model, gpr from Uniprot

9. UDP-glucose:NAD+ 6-oxidoreductase, EC 1.1.1.22
   H2O, water + 2 NAD+ + UDP-Glucose → 2 NADH + UDP-glucuronate  (chloroplast)
   Genes: Potri.008G094300 or Potri.010G159800 or Potri.017G092000 or Potri.004G118600
   Note: Evidence and GPR from Uniprot or BRENDA

10. UDP-glucuronate 4-epimerase, EC 5.1.3.6
   UDP-glucuronate ⇌ UDP-D-galacturonate  (chloroplast)
   Genes: Potri.006G178500 or Potri.002G116800 or Potri.002G146500 or Potri.001G320000 or Potri.014G068400 or Potri.003G114600 or Potri.018G100400 or Potri.012G128200 or Potri.017G059100
   Note: Evidence and GPR from Uniprot or BRENDA

Subsystem: Ascorbate and aldarate metabolism